EMBL GEMs Clostridium bolteae 90A9: Transport
Organism: Clostridium bolteae 90A9
84 reactions and 145 genes.
The model file names no subsystems; reactions are grouped by the subsystem or pathway that their identifiers have in BiGG, VMH, KEGG or MetaCyc, so a group may be only a fragment of its pathway.

1. 2 Phosphoglycolate transport inout via proton symport
   H+ [extracellular space] + 2-Phosphoglycolate [extracellular space] <=> 2-Phosphoglycolate [cytosol] + H+ [cytosol]

2. L arabinitol transport via passive diffusion
   L Arabinitol [extracellular space] <=> L Arabinitol [cytosol]

3. 4 aminobenzoate extracellular to cytosol
   4-Aminobenzoate [extracellular space] <=> 4-Aminobenzoate [cytosol]

4. N-Acetyl-D-glucosamine transport via PEP:Pyr PTS
   Phosphoenolpyruvate [cytosol] + N-Acetyl-D-glucosamine [extracellular space] => N-Acetyl-D-glucosamine 6-phosphate [cytosol] + Pyruvate [cytosol]
   Genes: nagE

5. L-alanine transport via ABC system
   ATP [cytosol] + H2O [cytosol] + L-Alanine [extracellular space] => ADP [cytosol] + L-Alanine [cytosol] + H+ [cytosol] + Phosphate [cytosol]
   Genes: (HMPREF1085_RS27170 and HMPREF1085_RS05085 and HMPREF1085_RS05090 and HMPREF1085_RS27165 and HMPREF1085_RS27175) or (WP_002569890.1 and HMPREF1085_RS28635 and HMPREF1085_RS28630 and HMPREF1085_RS28620 and HMPREF1085_RS05070)

6. L-arabinose transport via ABC system, EC 3.6.3.17
   ATP [cytosol] + H2O [cytosol] + L-Arabinose [extracellular space] => ADP [cytosol] + L-Arabinose [cytosol] + H+ [cytosol] + Phosphate [cytosol]
   Genes: HMPREF1085_RS11135

7. L-arabinose transport via proton symport
   L-Arabinose [extracellular space] + H+ [extracellular space] <=> L-Arabinose [cytosol] + H+ [cytosol]
   Genes: HMPREF1085_RS10440

8. R R  butanediol transport
   R R 2 3 Butanediol [cytosol] <=> R R 2 3 Butanediol [extracellular space]

9. Calcium efflux  via ABC system, EC 3.6.3, 3.6.3.8
   ATP [cytosol] + Calcium [cytosol] + H2O [cytosol] => ADP [cytosol] + H+ [cytosol] + Phosphate [cytosol] + Calcium [extracellular space]
   Genes: HMPREF1085_RS22770

10. Cadmium transport out via ABC system, EC 3.6.3.46
   ATP [cytosol] + Cadmium [cytosol] + H2O [cytosol] => ADP [cytosol] + H+ [cytosol] + Phosphate [cytosol] + Cadmium [extracellular space]
   Genes: HMPREF1085_RS15180 or HMPREF1085_RS15475

11. Citrate transport in via Ni complex
   Citrate [extracellular space] + H+ [extracellular space] + Nickel [extracellular space] => Citrate [cytosol] + H+ [cytosol] + Nickel [cytosol]

12. Cytosine transport in via proton symport
   Cytosine [extracellular space] + H+ [extracellular space] => Cytosine [cytosol] + H+ [cytosol]
   Genes: cytX

13. Cytidine transport in via proton symport
   Cytidine [extracellular space] + H+ [extracellular space] => Cytidine [cytosol] + H+ [cytosol]
   Genes: HMPREF1085_RS26875

14. Diacetyl transport out via proton antiport
   H+ [extracellular space] + Diacetyl [cytosol] => H+ [cytosol] + Diacetyl [extracellular space]

15. D-alanine transport via proton symport
   D-Alanine [extracellular space] + H+ [extracellular space] <=> D-Alanine [cytosol] + H+ [cytosol]
   Genes: HMPREF1085_RS02880 or HMPREF1085_RS09745 or HMPREF1085_RS22860

16. Dextrin transport in via proton symport
   H+ [extracellular space] + Dextrin [extracellular space] => H+ [cytosol] + Dextrin [cytosol]

17. Dipeptide transport via ABC system  cgly
   ATP [cytosol] + H2O [cytosol] + Cys-Gly [extracellular space] => ADP [cytosol] + Cys-Gly [cytosol] + H+ [cytosol] + Phosphate [cytosol]
   Genes: HMPREF1085_RS25100 and HMPREF1085_RS25095 and HMPREF1085_RS08855 and HMPREF1085_RS25105

18. D-serine transport via proton symport
   H+ [extracellular space] + D-Serine [extracellular space] <=> H+ [cytosol] + D-Serine [cytosol]
   Genes: HMPREF1085_RS09745

19. Iron (II) transport via ABC system
   ATP [cytosol] + H2O [cytosol] + Fe2+ [extracellular space] => ADP [cytosol] + Fe2+ [cytosol] + H+ [cytosol] + Phosphate [cytosol]
   Genes: ychF or feoB or (HMPREF1085_RS15195 and feoB)

20. Iron (III) transport via ABC system, EC 3.6.3.30
   ATP [cytosol] + H2O [cytosol] + Fe3+ [extracellular space] => ADP [cytosol] + Fe3+ [cytosol] + H+ [cytosol] + Phosphate [cytosol]
   Genes: HMPREF1085_RS22235 and HMPREF1085_RS22225 and HMPREF1085_RS22230

21. D-fructose transport via PEP:Pyr PTS
   Phosphoenolpyruvate [cytosol] + D-Fructose [extracellular space] => D-Fructose 1-phosphate [cytosol] + Pyruvate [cytosol]
   Genes: HMPREF1085_RS27435 or (HMPREF1085_RS02180 and HMPREF1085_RS02175) or (HMPREF1085_RS08765 and ptsP and HMPREF1085_RS27435) or (HMPREF1085_RS07735 and ptsP and HMPREF1085_RS18960 and HMPREF1085_RS22730)

22. Fumarate reversible transport via symport
   Fumarate [extracellular space] + H+ [extracellular space] <=> Fumarate [cytosol] + H+ [cytosol]
   Genes: HMPREF1085_RS09475

23. D-galactose transport via ABC system, EC 3.6.3.17
   ATP [cytosol] + H2O [cytosol] + D-Galactose [extracellular space] => ADP [cytosol] + D-Galactose [cytosol] + H+ [cytosol] + Phosphate [cytosol]
   Genes: HMPREF1085_RS04345 or (HMPREF1085_RS06555 and HMPREF1085_RS06560 and HMPREF1085_RS06565)

24. Galactitol transport via PEP:Pyr PTS
   Phosphoenolpyruvate [cytosol] + Galactitol [extracellular space] => Galactitol 1-phosphate [cytosol] + Pyruvate [cytosol]
   Genes: HMPREF1085_RS13505 and HMPREF1085_RS13510 and HMPREF1085_RS13515

25. D-glucose transport via ABC system, EC 3.6.3.17
   ATP [cytosol] + H2O [cytosol] + D-Glucose [extracellular space] => ADP [cytosol] + D-Glucose [cytosol] + H+ [cytosol] + Phosphate [cytosol]
   Genes: HMPREF1085_RS22695 and HMPREF1085_RS09450 and HMPREF1085_RS24825

26. D gluconate transport via proton symport
   H+ [extracellular space] + D Gluconate [extracellular space] => H+ [cytosol] + D Gluconate [cytosol]
   Genes: WP_002574481.1

27. D-gluconate transport via proton symport, reversible
   D-Gluconate [extracellular space] + H+ [extracellular space] <=> D-Gluconate [cytosol] + H+ [cytosol]
   Genes: HMPREF1085_RS03165 or WP_002574481.1

28. D-glucose transport via PEP:Pyr PTS
   Phosphoenolpyruvate [cytosol] + D-Glucose [extracellular space] => D-Glucose 6-phosphate [cytosol] + Pyruvate [cytosol]
   Genes: HMPREF1085_RS08765 and ptsP and HMPREF1085_RS25865

29. L-glutamate transport via ABC system, EC 3.6.3.21
   ATP [cytosol] + H2O [cytosol] + L-Glutamate [extracellular space] => ADP [cytosol] + L-Glutamate [cytosol] + H+ [cytosol] + Phosphate [cytosol]
   Genes: HMPREF1085_RS06665 and HMPREF1085_RS06670

30. L glutamate transport via proton symport  reversible
   L-Glutamate [extracellular space] + H+ [extracellular space] <=> L-Glutamate [cytosol] + H+ [cytosol]
   Genes: HMPREF1085_RS09265 or HMPREF1085_RS19335

31. Na+/glutamate symport
   L-Glutamate [extracellular space] + Sodium [extracellular space] => L-Glutamate [cytosol] + Sodium [cytosol]
   Genes: HMPREF1085_RS09265

32. Glycine betaine transport via proton symport, reversible
   Glycine betaine [extracellular space] + H+ [extracellular space] <=> Glycine betaine [cytosol] + H+ [cytosol]
   Genes: HMPREF1085_RS18115

33. Sn-Glycerol 3-phosphate transport via ABC system, EC 3.6.3.20
   ATP [cytosol] + H2O [cytosol] + Glycerol 3-phosphate [extracellular space] => ADP [cytosol] + Glycerol 3-phosphate [cytosol] + H+ [cytosol] + Phosphate [cytosol]
   Genes: HMPREF1085_RS22600 and HMPREF1085_RS22605 and HMPREF1085_RS22610

34. Glycerol transport via uniport (facilitated diffusion)
   Glycerol [extracellular space] => Glycerol [cytosol]
   Genes: HMPREF1085_RS02105

35. L-isoleucine transport via ABC system
   ATP [cytosol] + H2O [cytosol] + L-Isoleucine [extracellular space] => ADP [cytosol] + H+ [cytosol] + L-Isoleucine [cytosol] + Phosphate [cytosol]
   Genes: (HMPREF1085_RS27170 and HMPREF1085_RS05085 and HMPREF1085_RS05090 and HMPREF1085_RS27165 and HMPREF1085_RS27175) or (WP_002569890.1 and HMPREF1085_RS28635 and HMPREF1085_RS28630 and HMPREF1085_RS28620 and HMPREF1085_RS05070)

36. L isoleucine reversible transport via proton symport
   H+ [extracellular space] + L-Isoleucine [extracellular space] <=> H+ [cytosol] + L-Isoleucine [cytosol]
   Genes: brnQ or (HMPREF1085_RS27915 and HMPREF1085_RS27920)

37. Inositol transport in via proton symport
   H+ [extracellular space] + Myo-Inositol [extracellular space] <=> H+ [cytosol] + Myo-Inositol [cytosol]

38. Potassium ABC transporter, EC 3.6.3.12
   ATP [cytosol] + H2O [cytosol] + Potassium [extracellular space] => ADP [cytosol] + H+ [cytosol] + Potassium [cytosol] + Phosphate [cytosol]
   Genes: kdpC and kdpB and kdpA

39. Lactose transport via ABC system (import)
   ATP [cytosol] + H2O [cytosol] + Lactose [extracellular space] => ADP [cytosol] + H+ [cytosol] + Lactose [cytosol] + Phosphate [cytosol]
   Genes: HMPREF1085_RS07435 and HMPREF1085_RS07430 and HMPREF1085_RS07440

40. L-leucine transport via ABC system
   ATP [cytosol] + H2O [cytosol] + L-Leucine [extracellular space] => ADP [cytosol] + H+ [cytosol] + L-Leucine [cytosol] + Phosphate [cytosol]
   Genes: (HMPREF1085_RS27170 and HMPREF1085_RS05085 and HMPREF1085_RS05090 and HMPREF1085_RS27165 and HMPREF1085_RS27175) or (WP_002569890.1 and HMPREF1085_RS28635 and HMPREF1085_RS28630 and HMPREF1085_RS28620 and HMPREF1085_RS05070)

41. L leucine reversible transport via proton symport
   H+ [extracellular space] + L-Leucine [extracellular space] <=> H+ [cytosol] + L-Leucine [cytosol]
   Genes: brnQ or (HMPREF1085_RS27915 and HMPREF1085_RS27920)

42. D malate transport in via proton symport
   H+ [extracellular space] + D-Malate [extracellular space] => H+ [cytosol] + D-Malate [cytosol]

43. Malate HNa lactate antiporter
   L-Lactate [cytosol] + Sodium [cytosol] + 2 H+ [extracellular space] + L-Malate [extracellular space] => 2 H+ [cytosol] + L-Malate [cytosol] + L-Lactate [extracellular space] + Sodium [extracellular space]
   Genes: WP_002571766.1

44. L malate reversible transport via proton symport
   H+ [extracellular space] + L-Malate [extracellular space] <=> H+ [cytosol] + L-Malate [cytosol]
   Genes: HMPREF1085_RS09475

45. Na+/malate symporter
   L-Malate [extracellular space] + Sodium [extracellular space] => L-Malate [periplasm] + Sodium [periplasm]
   Genes: HMPREF1085_RS00940

46. Maltose transport via ABC system, EC 3.6.3.19
   ATP [cytosol] + H2O [cytosol] + Maltose [extracellular space] => ADP [cytosol] + H+ [cytosol] + Maltose [cytosol] + Phosphate [cytosol]
   Genes: (HMPREF1085_RS22695 and HMPREF1085_RS09450 and HMPREF1085_RS24825) or (HMPREF1085_RS00895 and HMPREF1085_RS00900 and HMPREF1085_RS24560) or (HMPREF1085_RS05280 and HMPREF1085_RS17740 and HMPREF1085_RS25660)

47. MALTHPabc
   ATP [cytosol] + H2O [cytosol] + Maltoheptaose [extracellular space] => ADP [cytosol] + H+ [cytosol] + Maltoheptaose [cytosol] + Phosphate [cytosol]
   Genes: HMPREF1085_RS22695 and HMPREF1085_RS09450 and HMPREF1085_RS24825

48. D-mannose transport via PEP:Pyr PTS
   Phosphoenolpyruvate [cytosol] + D-Mannose [extracellular space] => D-Mannose 6-phosphate [cytosol] + Pyruvate [cytosol]
   Genes: HMPREF1085_RS08765 and ptsP and HMPREF1085_RS22730

49. Mannotetraose transport via ABC transporter
   ATP [cytosol] + H2O [cytosol] + Mannotetraose [extracellular space] => ADP [cytosol] + H+ [cytosol] + Phosphate [cytosol] + Mannotetraose [cytosol]

50. L-methionine transport via ABC system
   ATP [cytosol] + H2O [cytosol] + L-Methionine [extracellular space] => ADP [cytosol] + H+ [cytosol] + L-Methionine [cytosol] + Phosphate [cytosol]
   Genes: HMPREF1085_RS03385 and HMPREF1085_RS03390 and HMPREF1085_RS03380

51. Magnesium transport via ABC system, EC 3.6.3.2
   ATP [cytosol] + H2O [cytosol] + Magnesium [extracellular space] => ADP [cytosol] + H+ [cytosol] + Magnesium [cytosol] + Phosphate [cytosol]
   Genes: HMPREF1085_RS25455

52. Magnesium transport in/out via permease (no H+)
   Magnesium [extracellular space] => Magnesium [cytosol]
   Genes: HMPREF1085_RS13540 or mgtE

53. Molybdate transport via ABC system, EC 3.6.3.29
   ATP [cytosol] + H2O [cytosol] + Molybdate [extracellular space] => ADP [cytosol] + H+ [cytosol] + Molybdate [cytosol] + Phosphate [cytosol]
   Genes: (HMPREF1085_RS10925 and modB and modA) or (modA and HMPREF1085_RS19755 and HMPREF1085_RS19760)

54. Methanesulfonate transport via ABC system
   ATP [cytosol] + H2O [cytosol] + Methanesulfonate [extracellular space] => ADP [cytosol] + H+ [cytosol] + Methanesulfonate [cytosol] + Phosphate [cytosol]
   Genes: HMPREF1085_RS04670 and HMPREF1085_RS04680 and HMPREF1085_RS15910

55. Sodium proton antiporter (H:NA is 2)
   Sodium [cytosol] + 2 H+ [extracellular space] => 2 H+ [cytosol] + Sodium [extracellular space]
   Genes: HMPREF1085_RS01960 and HMPREF1085_RS23765

56. Nitrate transport in via nitrite antiport
   Nitrite [cytosol] + Nitrate [extracellular space] => Nitrate [cytosol] + Nitrite [extracellular space]

57. O-antigen unit (O5) translocase
   H+ [periplasm] + Undecaprenyl diphosphate galactose-rhamnose-mannose-abequose-acetyl [cytosol] => H+ [cytosol] + Undecaprenyl diphosphate galactose-rhamnose-mannose-abequose-acetyl [periplasm]

58. O-antigen unit (O5) translocase
   Undecaprenyl diphosphate galactose-rhamnose-mannose-abequose-acetyl [periplasm] => Undecaprenyl diphosphate galactose-rhamnose-mannose-abequose-acetyl [extracellular space]

59. Phosphate transport via ABC system, EC 3.6.3.27
   ATP [cytosol] + H2O [cytosol] + Phosphate [extracellular space] => ADP [cytosol] + H+ [cytosol] + 2 Phosphate [cytosol]
   Genes: pstB or (pstB and pstC and pstA and HMPREF1085_RS19695)

60. Phosphate transport in/out via three Na+ symporter
   3 Sodium [extracellular space] + Phosphate [extracellular space] => 3 Sodium [cytosol] + Phosphate [cytosol]
   Genes: HMPREF1085_RS12860

61. Putrescine transport via ABC system, EC 3.6.3.31
   ATP [cytosol] + H2O [cytosol] + Putrescine [extracellular space] => ADP [cytosol] + H+ [cytosol] + Phosphate [cytosol] + Putrescine [cytosol]
   Genes: HMPREF1085_RS19510 and HMPREF1085_RS19505 and HMPREF1085_RS19515 and HMPREF1085_RS21085

62. Riboflavin transport in via proton symport
   H+ [extracellular space] + Riboflavin [extracellular space] => H+ [cytosol] + Riboflavin [cytosol]
   Genes: HMPREF1085_RS24935

63. Ferredoxin:NAD oxidoreductase ( 2 protons traslocation)
   3 H+ [cytosol] + NAD+ [cytosol] + Ferredoxin (reduced form 4:2) [cytosol] => NADH [cytosol] + 2 H+ [extracellular space] + Ferredoxin (oxidized form 4:2) [cytosol]
   Genes: rsxC and rsxA and HMPREF1085_RS03495 and HMPREF1085_RS03475 and HMPREF1085_RS03480 and rsxE

64. Sulfate transport in via proton symport
   H+ [extracellular space] + Sulfate [extracellular space] => H+ [cytosol] + Sulfate [cytosol]
   Genes: HMPREF1085_RS07645

65. Spermidine transport via ABC system, EC 3.6.3.31
   ATP [cytosol] + H2O [cytosol] + Spermidine [extracellular space] => ADP [cytosol] + H+ [cytosol] + Phosphate [cytosol] + Spermidine [cytosol]
   Genes: HMPREF1085_RS19510 and HMPREF1085_RS19505 and HMPREF1085_RS19515 and HMPREF1085_RS21085

66. Sulfur diffusion
   Sulfur [extracellular space] <=> Sulfur [cytosol]
   Genes: none (spontaneous)

67. Sucrose transport via PEP:Pyr PTS
   Phosphoenolpyruvate [cytosol] + Sucrose [extracellular space] => Pyruvate [cytosol] + Sucrose 6-phosphate [cytosol]
   Genes: HMPREF1085_RS07985 or (HMPREF1085_RS08765 and HMPREF1085_RS00105 and ptsP) or (HMPREF1085_RS08765 and WP_002574798.1 and ptsP)

68. Tartrate/succinate antiporter
   Succinate [cytosol] + L-tartrate [extracellular space] <=> L-tartrate [cytosol] + Succinate [extracellular space]

69. Taurine transport via ABC system, EC 3.6.3.36
   ATP [cytosol] + H2O [cytosol] + Taurine [extracellular space] => ADP [cytosol] + H+ [cytosol] + Phosphate [cytosol] + Taurine [cytosol]
   Genes: HMPREF1085_RS04670 and HMPREF1085_RS04680 and HMPREF1085_RS15910

70. Thymidine transport in via proton symport
   H+ [extracellular space] + Thymidine [extracellular space] => H+ [cytosol] + Thymidine [cytosol]
   Genes: HMPREF1085_RS26875

71. Trehalose  transport via ABC system
   ATP [cytosol] + H2O [cytosol] + Trehalose [extracellular space] => ADP [cytosol] + H+ [cytosol] + Phosphate [cytosol] + Trehalose [cytosol]
   Genes: HMPREF1085_RS22695 and HMPREF1085_RS09450 and HMPREF1085_RS24825

72. Trehalose transport via PEP:Pyr PTS, EC 2.7.1.69
   Phosphoenolpyruvate [cytosol] + Trehalose [extracellular space] => Pyruvate [cytosol] + Alpha,alpha'-Trehalose 6-phosphate [cytosol]
   Genes: WP_002574798.1 or (HMPREF1085_RS08765 and WP_002574798.1 and ptsP)

73. Uracil transport in via proton symport
   H+ [extracellular space] + Uracil [extracellular space] => H+ [cytosol] + Uracil [cytosol]
   Genes: HMPREF1085_RS07860 or uraA

74. Urate permease
   H+ [extracellular space] + Urate [extracellular space] <=> H+ [cytosol] + Urate [cytosol]
   Genes: HMPREF1085_RS02220 or HMPREF1085_RS25645

75. L-valine transport via ABC system
   ATP [cytosol] + H2O [cytosol] + L-Valine [extracellular space] => ADP [cytosol] + H+ [cytosol] + Phosphate [cytosol] + L-Valine [cytosol]
   Genes: (HMPREF1085_RS27170 and HMPREF1085_RS05085 and HMPREF1085_RS05090 and HMPREF1085_RS27165 and HMPREF1085_RS27175) or (WP_002569890.1 and HMPREF1085_RS28635 and HMPREF1085_RS28630 and HMPREF1085_RS28620 and HMPREF1085_RS05070)

76. L valine reversible transport via proton symport
   H+ [extracellular space] + L-Valine [extracellular space] <=> H+ [cytosol] + L-Valine [cytosol]
   Genes: brnQ or (HMPREF1085_RS27915 and HMPREF1085_RS27920)

77. Xanthine transport in via proton symport
   H+ [extracellular space] + Xanthine [extracellular space] => H+ [cytosol] + Xanthine [cytosol]
   Genes: HMPREF1085_RS02220 or HMPREF1085_RS10265 or HMPREF1085_RS27415

78. D-xylose transport via ABC system
   ATP [cytosol] + H2O [cytosol] + D-Xylose [extracellular space] => ADP [cytosol] + H+ [cytosol] + Phosphate [cytosol] + D-Xylose [cytosol]
   Genes: (mmsB and mmsA and HMPREF1085_RS14910) or (HMPREF1085_RS22695 and HMPREF1085_RS09450 and HMPREF1085_RS24825) or (HMPREF1085_RS04050 and HMPREF1085_RS09970 and HMPREF1085_RS12835)

79. Cobalt transport via ABC system
   ATP [cytosol] + H2O [cytosol] + Co2+ [extracellular space] => ADP [cytosol] + Co2+ [cytosol] + H+ [cytosol] + Phosphate [cytosol]
   Genes: HMPREF1085_RS16780 and HMPREF1085_RS16770 and HMPREF1085_RS16775

80. Cobalt (Co+2) transport via diffusion (extracellular to cytoplasm)
   Co2+ [cytosol] <=> Co2+ [extracellular space]
   Genes: HMPREF1085_RS13540

81. Copper transport via ABC system, EC 3.6.3.4
   ATP [cytosol] + H2O [cytosol] + Cu2+ [extracellular space] => ADP [cytosol] + Cu2+ [cytosol] + H+ [cytosol] + Phosphate [cytosol]
   Genes: HMPREF1085_RS15180

82. Copper export via ATPase, EC 3.6.3.4
   ATP [cytosol] + Cu2+ [cytosol] + H2O [cytosol] => ADP [cytosol] + H+ [cytosol] + Phosphate [cytosol] + Cu2+ [extracellular space]
   Genes: HMPREF1085_RS15180 or HMPREF1085_RS15460

83. D-ribose transport via ABC system, EC 3.6.3.17
   ATP [cytosol] + H2O [cytosol] + D-Ribose [extracellular space] => ADP [cytosol] + H+ [cytosol] + Phosphate [cytosol] + D-Ribose [cytosol]
   Genes: (HMPREF1085_RS22695 and HMPREF1085_RS09450 and HMPREF1085_RS24825) or (WP_002568612.1 and HMPREF1085_RS22905 and HMPREF1085_RS24135) or (HMPREF1085_RS10730 and HMPREF1085_RS10715 and HMPREF1085_RS10725 and WP_002590515.1) or (HMPREF1085_RS22910 and rbsD and HMPREF1085_RS22915 and WP_002578159.1) or (HMPREF1085_RS03345 and HMPREF1085_RS03350 and rbsD and HMPREF1085_RS03340)

84. D ribose transport out via ABC system
   ATP [cytosol] + H2O [cytosol] + D-Ribose [cytosol] => ADP [cytosol] + H+ [cytosol] + Phosphate [cytosol] + D-Ribose [extracellular space]
   Genes: HMPREF1085_RS03345 and HMPREF1085_RS03350 and rbsD and HMPREF1085_RS03340